One subsystem of AGORA2 Escherichia coli KTE104, a genome-scale metabolic model of Escherichia coli KTE104, version 2.01: 1138 reactions (part 6 of 6).

reaction | equation | compartment | EC | gene rule | PMID
Glucuronate transport in via proton symport SCH 57871 Glucuronide, periplasmatic | H+ [periplasm] + SCH 57871 Glucuronide [periplasm] -> H+ [cytosol] + SCH 57871 Glucuronide [cytosol] | several | - | - | -
beta-glucuronidase reaction product export SCH 57871, periplasmatic | SCH 57871 [cytosol] -> SCH 57871 [periplasm] | several | - | - | -
SCH 57871 diffusion extracellular to periplasm | SCH 57871 [extracellular space] <-> SCH 57871 [periplasm] | several | - | - | -
selenite diffusion extracellular to periplasm | selenite [extracellular space] <-> selenite [periplasm] | several | - | - | -
selenate diffusion extracellular to periplasm | selenate [extracellular space] <-> selenate [periplasm] | several | - | - | -
D-serine diffusion extracellular to periplasm | D-serine [extracellular space] <-> D-serine [periplasm] | several | - | - | -
d_Serine transport via proton symport, periplasmatic | H+ [periplasm] + D-serine [periplasm] <-> H+ [cytosol] + D-serine [cytosol] | several | - | - | -
L-serine diffusion extracellular to periplasm | L-serine [extracellular space] <-> L-serine [periplasm] | several | - | - | -
Major Facilitator (Mfs) Tcdb:2.A.18.8.1, periplasmatic | H+ [periplasm] + L-serine [periplasm] -> H+ [cytosol] + L-serine [cytosol] | several | - | - | -
Major Facilitator (Mfs) Tcdb:2.A.1.44.1, periplasmatic | L-serine [periplasm] <-> L-serine [cytosol] | several | - | - | -
Nw 1689 Acyl Glucuronide diffusion extracellular to periplasm | Nw 1689 Acyl Glucuronide [extracellular space] <-> Nw 1689 Acyl Glucuronide [periplasm] | several | - | - | -
Glucuronate transport in via proton symport Nw 1689 Acyl Glucuronide, periplasmatic | H+ [periplasm] + Nw 1689 Acyl Glucuronide [periplasm] -> H+ [cytosol] + Nw 1689 Acyl Glucuronide [cytosol] | several | - | - | -
beta-glucuronidase reaction product export Nw 1689 (N-Dealkylated Safinamide), periplasmatic | Nw 1689 (N-Dealkylated Safinamide) [cytosol] -> Nw 1689 (N-Dealkylated Safinamide) [periplasm] | several | - | - | -
Nw 1689 (N-Dealkylated Safinamide) diffusion extracellular to periplasm | Nw 1689 (N-Dealkylated Safinamide) [extracellular space] <-> Nw 1689 (N-Dealkylated Safinamide) [periplasm] | several | - | - | -
Sulfathiazole Glucuronide diffusion extracellular to periplasm | Sulfathiazole Glucuronide [extracellular space] <-> Sulfathiazole Glucuronide [periplasm] | several | - | - | -
Glucuronate transport in via proton symport Sulfathiazole Glucuronide, periplasmatic | H+ [periplasm] + Sulfathiazole Glucuronide [periplasm] -> H+ [cytosol] + Sulfathiazole Glucuronide [cytosol] | several | - | - | -
beta-glucuronidase reaction product export Sulfathiazole, periplasmatic | Sulfathiazole [cytosol] -> Sulfathiazole [periplasm] | several | - | - | -
Sulfathiazole diffusion extracellular to periplasm | Sulfathiazole [extracellular space] <-> Sulfathiazole [periplasm] | several | - | - | -
Siroheme diffusion extracellular to periplasm | Siroheme [extracellular space] <-> Siroheme [periplasm] | several | - | - | -
Siroheme transport via ABC system, periplasmatic | ATP [cytosol] + H2O [cytosol] + Siroheme [periplasm] -> ADP [cytosol] + H+ [cytosol] + phosphate [cytosol] + Siroheme [cytosol] | several | - | - | -
simvastatin-acyl-glucuronide diffusion extracellular to periplasm | simvastatin-acyl-glucuronide [extracellular space] <-> simvastatin-acyl-glucuronide [periplasm] | several | - | - | -
Glucuronate transport in via proton symport simvastatin-acyl-glucuronide, periplasmatic | H+ [periplasm] + simvastatin-acyl-glucuronide [periplasm] -> H+ [cytosol] + simvastatin-acyl-glucuronide [cytosol] | several | - | - | -
2-Sulfamoylacetylphenol Glucuronide diffusion extracellular to periplasm | 2-Sulfamoylacetylphenol Glucuronide [extracellular space] <-> 2-Sulfamoylacetylphenol Glucuronide [periplasm] | several | - | - | -
Glucuronate transport in via proton symport 2-Sulfamoylacetylphenol Glucuronide, periplasmatic | H+ [periplasm] + 2-Sulfamoylacetylphenol Glucuronide [periplasm] -> H+ [cytosol] + 2-Sulfamoylacetylphenol Glucuronide [cytosol] | several | - | - | -
beta-glucuronidase reaction product export 2-Sulfamoylacetylphenol, periplasmatic | 2-Sulfamoylacetylphenol [cytosol] -> 2-Sulfamoylacetylphenol [periplasm] | several | - | - | -
2-Sulfamoylacetylphenol diffusion extracellular to periplasm | 2-Sulfamoylacetylphenol [extracellular space] <-> 2-Sulfamoylacetylphenol [periplasm] | several | - | - | -
beta-glucuronidase reaction product export simvastatin dihydroxy acid form, periplasmatic | simvastatin dihydroxy acid form [cytosol] -> simvastatin dihydroxy acid form [periplasm] | several | - | - | -
simvastatin dihydroxy acid form diffusion extracellular to periplasm | simvastatin dihydroxy acid form [extracellular space] <-> simvastatin dihydroxy acid form [periplasm] | several | - | - | -
SN38 glucuronide diffusion extracellular to periplasm | SN38 glucuronide [extracellular space] <-> SN38 glucuronide [periplasm] | several | - | - | -
Glucuronate transport in via proton symport SN38 glucuronide, periplasmatic | H+ [periplasm] + SN38 glucuronide [periplasm] -> H+ [cytosol] + SN38 glucuronide [cytosol] | several | - | - | -
beta-glucuronidase reaction product export SN-38 (active metabolite of irinotecan), periplasmatic | SN-38 [cytosol] -> SN-38 [periplasm] | several | - | - | -
SN-38 diffusion extracellular to periplasm | SN-38 [extracellular space] <-> SN-38 [periplasm] | several | - | - | -
sulfate diffusion extracellular to periplasm | sulfate [extracellular space] <-> sulfate [periplasm] | several | - | - | -
sulfate transport in via proton symport, periplasmatic | H+ [periplasm] + sulfate [periplasm] <-> H+ [cytosol] + sulfate [cytosol] | several | - | - | -
sulfate transport via ABC system, periplasmatic | ATP [cytosol] + H2O [cytosol] + sulfate [periplasm] -> ADP [cytosol] + H+ [cytosol] + phosphate [cytosol] + sulfate [cytosol] | several | 3.6.3.25 | - | -
Spermidine diffusion extracellular to periplasm | Spermidine [extracellular space] <-> Spermidine [periplasm] | several | - | - | -
spermidine transport via ABC system, periplasmatic | ATP [cytosol] + H2O [cytosol] + Spermidine [periplasm] -> ADP [cytosol] + H+ [cytosol] + phosphate [cytosol] + Spermidine [cytosol] | several | 3.6.3.31 | - | -
Sulfinpyrazone Glucuronide diffusion extracellular to periplasm | Sulfinpyrazone Glucuronide [extracellular space] <-> Sulfinpyrazone Glucuronide [periplasm] | several | - | - | -
Glucuronate transport in via proton symport Sulfinpyrazone Glucuronide, periplasmatic | H+ [periplasm] + Sulfinpyrazone Glucuronide [periplasm] -> H+ [cytosol] + Sulfinpyrazone Glucuronide [cytosol] | several | - | - | -
Sulfinpyrazone Sulfone Glucuronide diffusion extracellular to periplasm | Sulfinpyrazone Sulfone Glucuronide [extracellular space] <-> Sulfinpyrazone Sulfone Glucuronide [periplasm] | several | - | - | -
Glucuronate transport in via proton symport Sulfinpyrazone Sulfone Glucuronide, periplasmatic | H+ [periplasm] + Sulfinpyrazone Sulfone Glucuronide [periplasm] -> H+ [cytosol] + Sulfinpyrazone Sulfone Glucuronide [cytosol] | several | - | - | -
beta-glucuronidase reaction product export Sulfinpyrazone Sulfone, periplasmatic | Sulfinpyrazone Sulfone [cytosol] -> Sulfinpyrazone Sulfone [periplasm] | several | - | - | -
Sulfinpyrazone Sulfone diffusion extracellular to periplasm | Sulfinpyrazone Sulfone [extracellular space] <-> Sulfinpyrazone Sulfone [periplasm] | several | - | - | -
beta-glucuronidase reaction product export Sulfinpyrazone, periplasmatic | Sulfinpyrazone [cytosol] -> Sulfinpyrazone [periplasm] | several | - | - | -
Sulfinpyrazone diffusion extracellular to periplasm | Sulfinpyrazone [extracellular space] <-> Sulfinpyrazone [periplasm] | several | - | - | -
Sitagliptin M3 (Ether Glucuronide Conjugate Of A Hydroxylated Derivative) diffusion extracellular to periplasm | Sitagliptin M3 (Ether Glucuronide Conjugate Of A Hydroxylated Derivative) [extracellular space] <-> Sitagliptin M3 (Ether Glucuronide Conjugate Of A Hydroxylated Derivative) [periplasm] | several | - | - | -
Glucuronate transport in via proton symport Sitagliptin M3 (Ether Glucuronide Conjugate Of A Hydroxylated Derivative), periplasm... <Preview truncated at 128 characters> | H+ [periplasm] + Sitagliptin M3 (Ether Glucuronide Conjugate Of A Hydroxylated Derivative) [periplasm] -> H+ [cytosol] + Sitagliptin M3 (Ether Glucuronide Conjugate Of A Hydroxylated Derivative) [cytosol] | several | - | - | -
Sitagliptin M4 (N-Carbomyl Glucuronide Conjugate) diffusion extracellular to periplasm | Sitagliptin M4 (N-Carbomyl Glucuronide Conjugate) [extracellular space] <-> Sitagliptin M4 (N-Carbomyl Glucuronide Conjugate) [periplasm] | several | - | - | -
Glucuronate transport in via proton symport Sitagliptin M4 (N-Carbomyl Glucuronide Conjugate), periplasmatic | H+ [periplasm] + Sitagliptin M4 (N-Carbomyl Glucuronide Conjugate) [periplasm] -> H+ [cytosol] + Sitagliptin M4 (N-Carbomyl Glucuronide Conjugate) [cytosol] | several | - | - | -
beta-glucuronidase reaction product export Sitagliptin, periplasmatic | Sitagliptin [cytosol] -> Sitagliptin [periplasm] | several | - | - | -
Sitagliptin diffusion extracellular to periplasm | Sitagliptin [extracellular space] <-> Sitagliptin [periplasm] | several | - | - | -
Sucrose diffusion extracellular to periplasm | Sucrose [extracellular space] <-> Sucrose [periplasm] | several | - | - | -
sucrose transport via PEP:Pyr PTS, periplasmatic | Phosphoenolpyruvate [cytosol] + Sucrose [periplasm] -> Pyruvate [cytosol] + Sucrose 6-phosphate [cytosol] | several | - | - | -
sulfoacetate diffusion extracellular to periplasm | sulfoacetate [extracellular space] <-> sulfoacetate [periplasm] | several | - | - | -
sulfoacetate transport via ABC system, periplasmatic | ATP [cytosol] + H2O [cytosol] + sulfoacetate [periplasm] -> ADP [cytosol] + H+ [cytosol] + phosphate [cytosol] + sulfoacetate [cytosol] | several | - | - | -
S-4-Hydroxywarfarin Glucuronate diffusion extracellular to periplasm | S-4-Hydroxywarfarin Glucuronate [extracellular space] <-> S-4-Hydroxywarfarin Glucuronate [periplasm] | several | - | - | -
Glucuronate transport in via proton symport S-4-Hydroxywarfarin Glucuronate, periplasmatic | S-4-Hydroxywarfarin Glucuronate [periplasm] + H+ [periplasm] -> S-4-Hydroxywarfarin Glucuronate [cytosol] + H+ [cytosol] | several | - | - | -
beta-glucuronidase reaction product export S-4-Hydroxywarfarin, periplasmatic | S-4-Hydroxywarfarin [cytosol] -> S-4-Hydroxywarfarin [periplasm] | several | - | - | -
S-4-Hydroxywarfarin diffusion extracellular to periplasm | S-4-Hydroxywarfarin [extracellular space] <-> S-4-Hydroxywarfarin [periplasm] | several | - | - | -
S-6-Hydroxywarfarin Glucuronate diffusion extracellular to periplasm | S-6-Hydroxywarfarin Glucuronate [extracellular space] <-> S-6-Hydroxywarfarin Glucuronate [periplasm] | several | - | - | -
Glucuronate transport in via proton symport S-6-Hydroxywarfarin Glucuronate, periplasmatic | S-6-Hydroxywarfarin Glucuronate [periplasm] + H+ [periplasm] -> S-6-Hydroxywarfarin Glucuronate [cytosol] + H+ [cytosol] | several | - | - | -
beta-glucuronidase reaction product export S-6-Hydroxywarfarin, periplasmatic | S-6-Hydroxywarfarin [cytosol] -> S-6-Hydroxywarfarin [periplasm] | several | - | - | -
S-6-Hydroxywarfarin diffusion extracellular to periplasm | S-6-Hydroxywarfarin [extracellular space] <-> S-6-Hydroxywarfarin [periplasm] | several | - | - | -
D-Tagaturonate diffusion extracellular to periplasm | D-Tagaturonate [extracellular space] <-> D-Tagaturonate [periplasm] | several | - | - | -
D-Tagaturonate transport via ABC system, periplasmatic | ATP [cytosol] + H2O [cytosol] + D-Tagaturonate [periplasm] -> ADP [cytosol] + H+ [cytosol] + phosphate [cytosol] + D-Tagaturonate [cytosol] | several | - | - | -
N-(2-Methyl-3-Chlorophenyl)-Anthranilic Acid diffusion extracellular to periplasm | N-(2-Methyl-3-Chlorophenyl)-Anthranilic Acid [extracellular space] <-> N-(2-Methyl-3-Chlorophenyl)-Anthranilic Acid [periplasm] | several | - | - | -
Glucuronate transport in via proton symport N-(2-Methyl-3-Chlorophenyl)-Anthranilic Acid, periplasmatic | H+ [periplasm] + N-(2-Methyl-3-Chlorophenyl)-Anthranilic Acid [periplasm] -> H+ [cytosol] + N-(2-Methyl-3-Chlorophenyl)-Anthranilic Acid [cytosol] | several | - | - | -
Taurine diffusion extracellular to periplasm | Taurine [extracellular space] <-> Taurine [periplasm] | several | - | - | -
taurine transport via ABC system, periplasmatic | ATP [cytosol] + H2O [cytosol] + Taurine [periplasm] -> ADP [cytosol] + H+ [cytosol] + phosphate [cytosol] + Taurine [cytosol] | several | 3.6.3.36 | - | -
Taurocholate diffusion extracellular to periplasm | taurocholate [extracellular space] <-> taurocholate [periplasm] | several | - | - | -
taurochenodeoxycholate diffusion extracellular to periplasm | taurochenodeoxycholate [extracellular space] <-> taurochenodeoxycholate [periplasm] | several | - | - | -
Taurodeoxycholic acid diffusion extracellular to periplasm | Taurodeoxycholic acid [extracellular space] <-> Taurodeoxycholic acid [periplasm] | several | - | - | -
Troglitazone Glucuronide diffusion extracellular to periplasm | Troglitazone Glucuronide [extracellular space] <-> Troglitazone Glucuronide [periplasm] | several | - | - | -
Glucuronate transport in via proton symport Troglitazone Glucuronide, periplasmatic | H+ [periplasm] + Troglitazone Glucuronide [periplasm] -> H+ [cytosol] + Troglitazone Glucuronide [cytosol] | several | - | - | -
beta-glucuronidase reaction product export Troglitazone, periplasmatic | Troglitazone [cytosol] -> Troglitazone [periplasm] | several | - | - | -
Troglitazone diffusion extracellular to periplasm | Troglitazone [extracellular space] <-> Troglitazone [periplasm] | several | - | - | -
Tetrahydrofolate secretion, periplasmatic | 5,6,7,8-Tetrahydrofolate [cytosol] -> 5,6,7,8-Tetrahydrofolate [periplasm] | several | - | - | -
5,6,7,8-Tetrahydrofolate diffusion extracellular to periplasm | 5,6,7,8-Tetrahydrofolate [extracellular space] <-> 5,6,7,8-Tetrahydrofolate [periplasm] | several | - | - | -
Thiamin diffusion extracellular to periplasm | Thiamin [extracellular space] <-> Thiamin [periplasm] | several | - | - | -
thiamine transport via ABC system, periplasmatic | ATP [cytosol] + H2O [cytosol] + Thiamin [periplasm] -> ADP [cytosol] + H+ [cytosol] + phosphate [cytosol] + Thiamin [cytosol] | several | - | - | -
Thiamine Transport in via Proton Antiport, periplasmatic | H+ [cytosol] + Thiamin [periplasm] <-> H+ [periplasm] + Thiamin [cytosol] | several | - | - | -
L-threonine diffusion extracellular to periplasm | L-threonine [extracellular space] <-> L-threonine [periplasm] | several | - | - | -
L-threonine reversible transport via proton symport, periplasmatic | H+ [periplasm] + L-threonine [periplasm] <-> H+ [cytosol] + L-threonine [cytosol] | several | - | - | -
beta-glucuronidase reaction product export thiomethyl-sulphoxide-conjugate-acetaminophen, periplasmatic | thiomethyl-sulphoxide-conjugate-acetaminophen [cytosol] -> thiomethyl-sulphoxide-conjugate-acetaminophen [periplasm] | several | - | - | -
thiomethyl-sulphoxide-conjugate-acetaminophen diffusion extracellular to periplasm | thiomethyl-sulphoxide-conjugate-acetaminophen [extracellular space] <-> thiomethyl-sulphoxide-conjugate-acetaminophen [periplasm] | several | - | - | -
Thymidine diffusion extracellular to periplasm | Thymidine [extracellular space] <-> Thymidine [periplasm] | several | - | - | -
Thymidine Transport in via Proton Symport Reversible, periplasmatic | H+ [periplasm] + Thymidine [periplasm] <-> H+ [cytosol] + Thymidine [cytosol] | several | - | - | -
beta-glucuronidase reaction product export Tolfenamic Acid 1A, periplasmatic | Tolfenamic Acid 1A [cytosol] -> Tolfenamic Acid 1A [periplasm] | several | - | - | -
Tolfenamic Acid 1A diffusion extracellular to periplasm | Tolfenamic Acid 1A [extracellular space] <-> Tolfenamic Acid 1A [periplasm] | several | - | - | -
beta-glucuronidase reaction product export Tolfenamic Acid 1B, periplasmatic | Tolfenamic Acid 1B [cytosol] -> Tolfenamic Acid 1B [periplasm] | several | - | - | -
Tolfenamic Acid 1B diffusion extracellular to periplasm | Tolfenamic Acid 1B [extracellular space] <-> Tolfenamic Acid 1B [periplasm] | several | - | - | -
beta-glucuronidase reaction product export Tolfenamic Acid 1X, periplasmatic | Tolfenamic Acid 1X [cytosol] -> Tolfenamic Acid 1X [periplasm] | several | - | - | -
Tolfenamic Acid 1X diffusion extracellular to periplasm | Tolfenamic Acid 1X [extracellular space] <-> Tolfenamic Acid 1X [periplasm] | several | - | - | -
beta-glucuronidase reaction product export Tolfenamic Acid 2A, periplasmatic | Tolfenamic Acid 2A [cytosol] -> Tolfenamic Acid 2A [periplasm] | several | - | - | -
Tolfenamic Acid 2A diffusion extracellular to periplasm | Tolfenamic Acid 2A [extracellular space] <-> Tolfenamic Acid 2A [periplasm] | several | - | - | -
beta-glucuronidase reaction product export Tolfenamic Acid 2, periplasmatic | Tolfenamic Acid 2 [cytosol] -> Tolfenamic Acid 2 [periplasm] | several | - | - | -
Tolfenamic Acid 2 diffusion extracellular to periplasm | Tolfenamic Acid 2 [extracellular space] <-> Tolfenamic Acid 2 [periplasm] | several | - | - | -
beta-glucuronidase reaction product export Tolfenamic Acid 3, periplasmatic | Tolfenamic Acid 3 [cytosol] -> Tolfenamic Acid 3 [periplasm] | several | - | - | -
Tolfenamic Acid 3 diffusion extracellular to periplasm | Tolfenamic Acid 3 [extracellular space] <-> Tolfenamic Acid 3 [periplasm] | several | - | - | -
beta-glucuronidase reaction product export Tolfenamic Acid 4, periplasmatic | Tolfenamic Acid 4 [cytosol] -> Tolfenamic Acid 4 [periplasm] | several | - | - | -
Tolfenamic Acid 4 diffusion extracellular to periplasm | Tolfenamic Acid 4 [extracellular space] <-> Tolfenamic Acid 4 [periplasm] | several | - | - | -
N-(2-Hydroxymethyl-3-Chlorophenyl)-Anthranilic Acid  diffusion extracellular to periplasm | N-(2-Hydroxymethyl-3-Chlorophenyl)-Anthranilic Acid [extracellular space] <-> N-(2-Hydroxymethyl-3-Chlorophenyl)-Anthranilic Acid [periplasm] | several | - | - | -
Glucuronate transport in via proton symport N-(2-Hydroxymethyl-3-Chlorophenyl)-Anthranilic Acid, periplasmatic | H+ [periplasm] + N-(2-Hydroxymethyl-3-Chlorophenyl)-Anthranilic Acid [periplasm] -> H+ [cytosol] + N-(2-Hydroxymethyl-3-Chlorophenyl)-Anthranilic Acid [cytosol] | several | - | - | -
N-(2-Hydroxymethyl-3-Chloro-4-Hydroxyphenyl)-Anthranilic Acid  diffusion extracellular to periplasm | N-(2-Hydroxymethyl-3-Chloro-4-Hydroxyphenyl)-Anthranilic Acid [extracellular space] <-> N-(2-Hydroxymethyl-3-Chloro-4-Hydroxyphenyl)-Anthranilic Acid [periplasm] | several | - | - | -
Glucuronate transport in via proton symport N-(2-Hydroxymethyl-3-Chloro-4-Hydroxyphenyl)-Anthranilic Acid, periplasmatic | H+ [periplasm] + N-(2-Hydroxymethyl-3-Chloro-4-Hydroxyphenyl)-Anthranilic Acid [periplasm] -> H+ [cytosol] + N-(2-Hydroxymethyl-3-Chloro-4-Hydroxyphenyl)-Anthranilic Acid [cytosol] | several | - | - | -
N-(2-Formyl-3-Chlorophenyl) Anthranilic Acid  diffusion extracellular to periplasm | N-(2-Formyl-3-Chlorophenyl) Anthranilic Acid [extracellular space] <-> N-(2-Formyl-3-Chlorophenyl) Anthranilic Acid [periplasm] | several | - | - | -
Glucuronate transport in via proton symport N-(2-Formyl-3-Chlorophenyl) Anthranilic Acid, periplasmatic | H+ [periplasm] + N-(2-Formyl-3-Chlorophenyl) Anthranilic Acid [periplasm] -> H+ [cytosol] + N-(2-Formyl-3-Chlorophenyl) Anthranilic Acid [cytosol] | several | - | - | -
Tolfenamic Acid M4A diffusion extracellular to periplasm | Tolfenamic Acid M4A [extracellular space] <-> Tolfenamic Acid M4A [periplasm] | several | - | - | -
Glucuronate transport in via proton symport Tolfenamic Acid M4A, periplasmatic | H+ [periplasm] + Tolfenamic Acid M4A [periplasm] -> H+ [cytosol] + Tolfenamic Acid M4A [cytosol] | several | - | - | -
N-(2-Methyl-3- Chloro-4-Hydroxyphenyl)-Anthranilic Acid  diffusion extracellular to periplasm | N-(2-Methyl-3- Chloro-4-Hydroxyphenyl)-Anthranilic Acid [extracellular space] <-> N-(2-Methyl-3- Chloro-4-Hydroxyphenyl)-Anthranilic Acid [periplasm] | several | - | - | -
Glucuronate transport in via proton symport N-(2-Methyl-3- Chloro-4-Hydroxyphenyl)-Anthranilic Acid, periplasmatic | H+ [periplasm] + N-(2-Methyl-3- Chloro-4-Hydroxyphenyl)-Anthranilic Acid [periplasm] -> H+ [cytosol] + N-(2-Methyl-3- Chloro-4-Hydroxyphenyl)-Anthranilic Acid [cytosol] | several | - | - | -
Tolfenamic Acid M5A diffusion extracellular to periplasm | Tolfenamic Acid M5A [extracellular space] <-> Tolfenamic Acid M5A [periplasm] | several | - | - | -
Glucuronate transport in via proton symport Tolfenamic Acid M5A, periplasmatic | H+ [periplasm] + Tolfenamic Acid M5A [periplasm] -> H+ [cytosol] + Tolfenamic Acid M5A [cytosol] | several | - | - | -
Tolfenamic Acid M5B diffusion extracellular to periplasm | Tolfenamic Acid M5B [extracellular space] <-> Tolfenamic Acid M5B [periplasm] | several | - | - | -
Glucuronate transport in via proton symport Tolfenamic Acid M5B, periplasmatic | H+ [periplasm] + Tolfenamic Acid M5B [periplasm] -> H+ [cytosol] + Tolfenamic Acid M5B [cytosol] | several | - | - | -
N-(2-Methyl-3-Chloro-5-Hydroxyphenyl)-Anthranilic Acid  diffusion extracellular to periplasm | N-(2-Methyl-3-Chloro-5-Hydroxyphenyl)-Anthranilic Acid [extracellular space] <-> N-(2-Methyl-3-Chloro-5-Hydroxyphenyl)-Anthranilic Acid [periplasm] | several | - | - | -
Glucuronate transport in via proton symport N-(2-Methyl-3-Chloro-5-Hydroxyphenyl)-Anthranilic Acid, periplasmatic | H+ [periplasm] + N-(2-Methyl-3-Chloro-5-Hydroxyphenyl)-Anthranilic Acid [periplasm] -> H+ [cytosol] + N-(2-Methyl-3-Chloro-5-Hydroxyphenyl)-Anthranilic Acid [cytosol] | several | - | - | -
beta-glucuronidase reaction product export N-(2-Methyl-3-Chloro-5-Hydroxyphenyl)-Anthranilic Acid, periplasmatic | N-(2-Methyl-3-Chloro-5-Hydroxyphenyl)-Anthranilic Acid [cytosol] -> N-(2-Methyl-3-Chloro-5-Hydroxyphenyl)-Anthranilic Acid [periplasm] | several | - | - | -
N-(2-Carboxy-3-Chlorophenyl)-Anthranilic Acid  diffusion extracellular to periplasm | N-(2-Carboxy-3-Chlorophenyl)-Anthranilic Acid [extracellular space] <-> N-(2-Carboxy-3-Chlorophenyl)-Anthranilic Acid [periplasm] | several | - | - | -
Glucuronate transport in via proton symport N-(2-Carboxy-3-Chlorophenyl)-Anthranilic Acid, periplasmatic | H+ [periplasm] + N-(2-Carboxy-3-Chlorophenyl)-Anthranilic Acid [periplasm] -> H+ [cytosol] + N-(2-Carboxy-3-Chlorophenyl)-Anthranilic Acid [cytosol] | several | - | - | -
N-(2-Methyl-3-Chloro-4-Metoxyphenyl)-Anthranilic Acid  diffusion extracellular to periplasm | N-(2-Methyl-3-Chloro-4-Metoxyphenyl)-Anthranilic Acid [extracellular space] <-> N-(2-Methyl-3-Chloro-4-Metoxyphenyl)-Anthranilic Acid [periplasm] | several | - | - | -
Glucuronate transport in via proton symport N-(2-Methyl-3-Chloro-4-Metoxyphenyl)-Anthranilic Acid, periplasmatic | H+ [periplasm] + N-(2-Methyl-3-Chloro-4-Metoxyphenyl)-Anthranilic Acid [periplasm] -> H+ [cytosol] + N-(2-Methyl-3-Chloro-4-Metoxyphenyl)-Anthranilic Acid [cytosol] | several | - | - | -
beta-glucuronidase reaction product export Tolfenamic Acid, periplasmatic | Tolfenamic Acid [cytosol] -> Tolfenamic Acid [periplasm] | several | - | - | -
Tolfenamic Acid diffusion extracellular to periplasm | Tolfenamic Acid [extracellular space] <-> Tolfenamic Acid [periplasm] | several | - | - | -
Telmisartan Glucuronide diffusion extracellular to periplasm | Telmisartan Glucuronide [extracellular space] <-> Telmisartan Glucuronide [periplasm] | several | - | - | -
Glucuronate transport in via proton symport Telmisartan Glucuronide, periplasmatic | H+ [periplasm] + Telmisartan Glucuronide [periplasm] -> H+ [cytosol] + Telmisartan Glucuronide [cytosol] | several | - | - | -
beta-glucuronidase reaction product export Telmisartan, periplasmatic | Telmisartan [cytosol] -> Telmisartan [periplasm] | several | - | - | -
Telmisartan diffusion extracellular to periplasm | Telmisartan [extracellular space] <-> Telmisartan [periplasm] | several | - | - | -
beta-glucuronidase reaction product export thiomethyl-conjugate-acetaminophen, periplasmatic | thiomethyl-conjugate-acetaminophen [cytosol] -> thiomethyl-conjugate-acetaminophen [periplasm] | several | - | - | -
thiomethyl-conjugate-acetaminophen diffusion extracellular to periplasm | thiomethyl-conjugate-acetaminophen [extracellular space] <-> thiomethyl-conjugate-acetaminophen [periplasm] | several | - | - | -
Trimethylamine N-oxide diffusion extracellular to periplasm | Trimethylamine N-oxide [extracellular space] <-> Trimethylamine N-oxide [periplasm] | several | - | - | -
trimethylamine diffusion extracellular to periplasm | trimethylamine [extracellular space] <-> trimethylamine [periplasm] | several | - | - | -
Tolcapone N-Acetyl Amino Glucuronide diffusion extracellular to periplasm | Tolcapone N-Acetyl Amino Glucuronide [extracellular space] <-> Tolcapone N-Acetyl Amino Glucuronide [periplasm] | several | - | - | -
Glucuronate transport in via proton symport Tolcapone N-Acetyl Amino Glucuronide, periplasmatic | H+ [periplasm] + Tolcapone N-Acetyl Amino Glucuronide [periplasm] -> H+ [cytosol] + Tolcapone N-Acetyl Amino Glucuronide [cytosol] | several | - | - | -
beta-glucuronidase reaction product export Tolcapone N-Acetyl Amino Metabolite, periplasmatic | Tolcapone N-Acetyl Amino Metabolite [cytosol] -> Tolcapone N-Acetyl Amino Metabolite [periplasm] | several | - | - | -
Tolcapone N-Acetyl Amino Metabolite diffusion extracellular to periplasm | Tolcapone N-Acetyl Amino Metabolite [extracellular space] <-> Tolcapone N-Acetyl Amino Metabolite [periplasm] | several | - | - | -
Tolcapone Amine Glucuronide diffusion extracellular to periplasm | Tolcapone Amine Glucuronide [extracellular space] <-> Tolcapone Amine Glucuronide [periplasm] | several | - | - | -
Glucuronate transport in via proton symport Tolcapone Amine Glucuronide, periplasmatic | H+ [periplasm] + Tolcapone Amine Glucuronide [periplasm] -> H+ [cytosol] + Tolcapone Amine Glucuronide [cytosol] | several | - | - | -
beta-glucuronidase reaction product export Tolcapone Amine Derivative, periplasmatic | Tolcapone Amine Derivative [cytosol] -> Tolcapone Amine Derivative [periplasm] | several | - | - | -
Tolcapone Amine Derivative diffusion extracellular to periplasm | Tolcapone Amine Derivative [extracellular space] <-> Tolcapone Amine Derivative [periplasm] | several | - | - | -
Tolcapone 3-Beta-D-Glucuronide diffusion extracellular to periplasm | Tolcapone 3-Beta-D-Glucuronide [extracellular space] <-> Tolcapone 3-Beta-D-Glucuronide [periplasm] | several | - | - | -
Glucuronate transport in via proton symport Tolcapone 3-Beta-D-Glucuronide, periplasmatic | H+ [periplasm] + Tolcapone 3-Beta-D-Glucuronide [periplasm] -> H+ [cytosol] + Tolcapone 3-Beta-D-Glucuronide [cytosol] | several | - | - | -
beta-glucuronidase reaction product export Tolcapone?Ñ?è, periplasmatic | Tolcapone [cytosol] -> Tolcapone [periplasm] | several | - | - | -
Tolcapone?Ñ?è diffusion extracellular to periplasm | Tolcapone [extracellular space] <-> Tolcapone [periplasm] | several | - | - | -
beta-glucuronidase reaction product export Tempol Hydroxylamine, periplasmatic | Tempol Hydroxylamine [cytosol] -> Tempol Hydroxylamine [periplasm] | several | - | - | -
Tempol Hydroxylamine diffusion extracellular to periplasm | Tempol Hydroxylamine [extracellular space] <-> Tempol Hydroxylamine [periplasm] | several | - | - | -
Tempol 1-O-Glucuronide And 4-O-Glucoside diffusion extracellular to periplasm | Tempol 1-O-Glucuronide And 4-O-Glucoside [extracellular space] <-> Tempol 1-O-Glucuronide And 4-O-Glucoside [periplasm] | several | - | - | -
Glucuronate transport in via proton symport Tempol 1-O-Glucuronide And 4-O-Glucoside, periplasmatic | H+ [periplasm] + Tempol 1-O-Glucuronide And 4-O-Glucoside [periplasm] -> H+ [cytosol] + Tempol 1-O-Glucuronide And 4-O-Glucoside [cytosol] | several | - | - | -
Tempol 4-O-Glucuronide diffusion extracellular to periplasm | Tempol 4-O-Glucuronide [extracellular space] <-> Tempol 4-O-Glucuronide [periplasm] | several | - | - | -
Glucuronate transport in via proton symport Tempol 4-O-Glucuronide, periplasmatic | H+ [periplasm] + Tempol 4-O-Glucuronide [periplasm] -> H+ [cytosol] + Tempol 4-O-Glucuronide [cytosol] | several | - | - | -
beta-glucuronidase reaction product export Tempol 4-O-Glucoside, periplasmatic | Tempol 4-O-Glucoside [cytosol] -> Tempol 4-O-Glucoside [periplasm] | several | - | - | -
Tempol 4-O-Glucoside diffusion extracellular to periplasm | Tempol 4-O-Glucoside [extracellular space] <-> Tempol 4-O-Glucoside [periplasm] | several | - | - | -
Trehalose diffusion extracellular to periplasm | Trehalose [extracellular space] <-> Trehalose [periplasm] | several | - | - | -
trehalose transport via PEP:Pyr PTS, periplasmatic | Phosphoenolpyruvate [cytosol] + Trehalose [periplasm] -> Pyruvate [cytosol] + alpha,alpha-Trehalose 6-phosphate [cytosol] | several | 2.7.1.69 | - | -
L-tryptophan diffusion extracellular to periplasm | L-tryptophan [extracellular space] <-> L-tryptophan [periplasm] | several | - | - | -
L-tryptophan reversible transport via proton symport, periplasmatic | H+ [periplasm] + L-tryptophan [periplasm] <-> H+ [cytosol] + L-tryptophan [cytosol] | several | - | - | -
thiomethyl-sulphoxide-acetaminophen-glucuronide diffusion extracellular to periplasm | thiomethyl-sulphoxide-acetaminophen-glucuronide [extracellular space] <-> thiomethyl-sulphoxide-acetaminophen-glucuronide [periplasm] | several | - | - | -
Glucuronate transport in via proton symport thiomethyl-sulphoxide-acetaminophen-glucuronide, periplasmatic | H+ [periplasm] + thiomethyl-sulphoxide-acetaminophen-glucuronide [periplasm] -> H+ [cytosol] + thiomethyl-sulphoxide-acetaminophen-glucuronide [cytosol] | several | - | - | -
thiosulfate(2-) diffusion extracellular to periplasm | thiosulfate(2-) [extracellular space] <-> thiosulfate(2-) [periplasm] | several | - | - | -
thiosulfate transport via ABC system, periplasmatic | ATP [cytosol] + H2O [cytosol] + thiosulfate(2-) [periplasm] -> ADP [cytosol] + H+ [cytosol] + phosphate [cytosol] + thiosulfate(2-) [cytosol] | several | 3.6.3.25 | - | -
tetradecanoate (n-C14:0) diffusion extracellular to periplasm | tetradecanoate (n-C14:0) [extracellular space] <-> tetradecanoate (n-C14:0) [periplasm] | several | - | - | -
Tetradecanoate transport via proton symport, periplasmatic | H+ [periplasm] + tetradecanoate (n-C14:0) [periplasm] -> H+ [cytosol] + tetradecanoate (n-C14:0) [cytosol] | several | - | - | -
L-tyrosine diffusion extracellular to periplasm | L-tyrosine [extracellular space] <-> L-tyrosine [periplasm] | several | - | - | -
L-tyrosine reversible transport via proton symport, periplasmatic | H+ [periplasm] + L-tyrosine [periplasm] <-> H+ [cytosol] + L-tyrosine [cytosol] | several | - | - | -
uracil diffusion extracellular to periplasm | uracil [extracellular space] <-> uracil [periplasm] | several | - | - | -
uracil transport in via proton symport, periplasmatic | H+ [periplasm] + uracil [periplasm] -> H+ [cytosol] + uracil [cytosol] | several | - | - | -
Uridine diffusion extracellular to periplasm | Uridine [extracellular space] <-> Uridine [periplasm] | several | - | - | -
Uridine Transport in via Proton Symport Reversible, periplasmatic | H+ [periplasm] + Uridine [periplasm] <-> H+ [cytosol] + Uridine [cytosol] | several | - | - | -
L-valine diffusion extracellular to periplasm | L-valine [extracellular space] <-> L-valine [periplasm] | several | - | - | -
L-valine transport via ABC system, periplasmatic | ATP [cytosol] + H2O [cytosol] + L-valine [periplasm] -> ADP [cytosol] + H+ [cytosol] + phosphate [cytosol] + L-valine [cytosol] | several | - | - | -
L-valine reversible transport via proton symport, periplasmatic | H+ [periplasm] + L-valine [periplasm] <-> H+ [cytosol] + L-valine [cytosol] | several | - | - | -
Xanthine diffusion extracellular to periplasm | Xanthine [extracellular space] <-> Xanthine [periplasm] | several | - | - | -
xanthine transport in via proton symport, periplasmatic | H+ [periplasm] + Xanthine [periplasm] -> H+ [cytosol] + Xanthine [cytosol] | several | - | - | -
xanthosine diffusion extracellular to periplasm | xanthosine [extracellular space] <-> xanthosine [periplasm] | several | - | - | -
Xanthosine transport via proton symport (periplasm), periplasmatic | H+ [periplasm] + xanthosine [periplasm] <-> H+ [cytosol] + xanthosine [cytosol] | several | - | - | -
aldehydo-D-xylose diffusion extracellular to periplasm | aldehydo-D-xylose [extracellular space] <-> aldehydo-D-xylose [periplasm] | several | - | - | -
D-xylose transport via ABC system, periplasmatic | ATP [cytosol] + H2O [cytosol] + aldehydo-D-xylose [periplasm] -> ADP [cytosol] + H+ [cytosol] + phosphate [cytosol] + aldehydo-D-xylose [cytosol] | several | - | - | -
D-Xylose Reversible Transport, periplasmatic | aldehydo-D-xylose [periplasm] <-> aldehydo-D-xylose [cytosol] | several | - | - | -
Zinc diffusion extracellular to periplasm | Zinc [extracellular space] <-> Zinc [periplasm] | several | - | - | -
zinc transport via ABC system, periplasmatic | ATP [cytosol] + H2O [cytosol] + Zinc [periplasm] -> ADP [cytosol] + H+ [cytosol] + phosphate [cytosol] + Zinc [cytosol] | several | 3.6.3.5 | - | -

Subsystem: Transport, periplasmatic